One subsystem of AGORA2 Cutibacterium acnes HL092PA1, a genome-scale metabolic model of Cutibacterium acnes HL092PA1, version 2.01: 11 reactions and 19 genes.

1. 2-Hydroxybutyrate:NAD+ Oxidoreductase, EC 1.1.1.27
   2-Hydroxybutyrate + NAD+ <-> 2-Oxobutanoate + H+ + NADH  (cytosol)
   Genes: HMPREF9584_RS02495 or WP_002515491.1 or HMPREF9584_RS05175 or HMPREF9584_RS08710

2. Acetoacetyl Coenzyme A:Acetate Coa-Transferase, EC 6.2.1.16
   Acetoacetate + ATP + CoA -> Acetoacetyl-CoA + AMP + Diphosphate  (cytosol)
   Genes: (HMPREF9584_RS01090 or HMPREF9584_RS08300 or HMPREF9584_RS01220 or HMPREF9584_RS08000) and unknown gene

3. ATP:branched-chain-fatty-acid 1-phosphotransferase
   ATP + H+ + Isobutyrate, 2-Methylpropanoate <-> 2-Methylpropanoyl phosphate + ADP  (cytosol)
   Genes: WP_002514581.1

4. Methylmalonyl-CoA mutase, EC 5.4.99.2
   Succinyl-CoA <-> (R)-methylmalonyl-CoA(5-)  (cytosol)
   Genes: WP_002515157.1 or HMPREF9584_RS06500

5. methylmalonyl-CoA epimerase, EC 5.1.99.1
   (R)-methylmalonyl-CoA(5-) <-> (S)-methylmalonyl-CoA(5-)  (cytosol)
   Genes: WP_002526303.1

6. S 2 Methyl 3 oxopropanoyl CoA pyruvate carboxyltransferase
   (S)-methylmalonyl-CoA(5-) + Pyruvate <-> Oxaloacetate + Propanoyl-CoA  (cytosol)
   Genes: WP_002517819.1 or HMPREF9584_RS04655

7. Malonyl CoA pyruvate carboxytransferase
   Malonyl-CoA + Pyruvate <-> Acetyl-CoA + Oxaloacetate  (cytosol)
   Genes: HMPREF9584_RS04655 or WP_002517819.1

8. Phosphate acetyltransferase, EC 2.3.1.8
   phosphate + Propanoyl-CoA -> CoA + Propanoyl phosphate  (cytosol)

9. Propionate kinase, EC 2.7.2.1
   ADP + Propanoyl phosphate <-> ATP + Propionate  (cytosol)

10. Acetate Coenzyme A Ligase (ADP-Forming), EC 6.2.1.13
   ATP + CoA + Propionate -> ADP + phosphate + Propanoyl-CoA  (cytosol)
   Genes: (HMPREF9584_RS12525 or HMPREF9584_RS05070 or HMPREF9584_RS05065) and unknown gene

11. 3-Oxopropanoate:NADP+ oxidoreductase (decarboxylating, CoA-acetylating)
   CoA + 3-oxopropanoate + NADP+ <-> H+ + Malonyl-CoA + NADPH  (cytosol)
   Genes: WP_002525975.1 or HMPREF9584_RS10180

Genes: HMPREF9584_RS02495, WP_002515491.1, HMPREF9584_RS05175, HMPREF9584_RS08710, HMPREF9584_RS01090, HMPREF9584_RS08300, HMPREF9584_RS01220, HMPREF9584_RS08000, HMPREF9584_RS12525, HMPREF9584_RS05070, HMPREF9584_RS05065, WP_002514581.1, HMPREF9584_RS04655, WP_002517819.1, WP_002526303.1, WP_002515157.1, HMPREF9584_RS06500, WP_002525975.1, HMPREF9584_RS10180

Subsystem: Propanoate metabolism